A KEGG organism pathway
Organism: Curtobacterium sp. TXMA1 (Prokaryotes > Bacteria > Actinomycetota > Curtobacterium)
Derived from the reference map by orthology, which does not show that the pathway is active here.
Only part of this genome's gene assignments is listed here.

Reactions
  5-Oxopentanoate <=> Glutarate. 5-Oxopentanoate + NAD+ + H2O <=> Glutarate + NADH + H+ (R02401, EC 1.2.1.20). Catalysed by succinate-semialdehyde dehydrogenase / glutarate-semialdehyde dehydrogenase: LCG91_10635.
  Enzyme N6-(dihydrolipoyl)lysine => Enzyme N6-(lipoyl)lysine. Enzyme N6-(dihydrolipoyl)lysine + NAD+ <=> Enzyme N6-(lipoyl)lysine + NADH + H+ (R07618, EC 1.8.1.4). Catalysed by dihydrolipoyl dehydrogenase: lpdA (LCG91_07175).

The pathway described above: Lysine degradation - Curtobacterium sp. TXMA1
KEGG pathway curt00310
Class: Metabolism > Amino acid metabolism
